BV (cumbof/muODE): UTP and CTP de novo biosynthesis
Organism: an organism or community that the file does not name
17 reactions and 4 genes.

- ATP + 2'-Deoxy-5-hydroxymethylcytidine-5'-diphosphate <-> ADP + 2'-Deoxy-5-hydroxymethylcytidine-5'-triphosphate in the cytosol. ATP:2'-deoxy-5-hydroxymethylcytidine-5'-diphosphate phosphotransferase (EC 2.7.4.6), encoded by CP000139_1_484.
- ATP + UDP <-> ADP + UTP in the cytosol. ATP:UDP phosphotransferase (EC 2.7.4.6), encoded by CP000139_1_484.
- ATP + NH3 + UTP -> 2 H+ + Phosphate + ADP + CTP in the cytosol. UTP:ammonia ligase(ADP-forming) (EC 6.3.4.2), encoded by CP000139_1_3384.
- ATP + CDP <-> ADP + CTP in the cytosol. ATP:CDP phosphotransferase (EC 2.7.4.6), encoded by CP000139_1_484.
- H2O + ATP + L-Glutamine + UTP -> 2 H+ + Phosphate + ADP + L-Glutamate + CTP in the cytosol. UTP:L-glutamine amido-ligase (ADP-forming) (EC 6.3.4.2), encoded by CP000139_1_3384.
- H+ + ATP + UMP <-> ADP + UDP in the cytosol. ATP:UMP phosphotransferase (EC 2.7.4.22, 2.7.4.14), encoded by CP000139_1_1902 or CP000139_1_1963.
- ATP + GDP <-> ADP + GTP in the cytosol. ATP:GDP phosphotransferase (EC 2.7.4.6), encoded by CP000139_1_484.
- ATP + NDP <-> ADP + NTP in the cytosol. ATP:nucleoside-diphosphate phosphotransferase (EC 2.7.4.6), encoded by CP000139_1_484.
- H+ + ATP + CMP -> ADP + CDP in the cytosol. ATP:CMP phosphotransferase (EC 2.7.4.22, 2.7.4.14), encoded by CP000139_1_1902 or CP000139_1_1963.
- ATP + IDP <-> ADP + ITP in the cytosol. ATP:IDP phosphotransferase (EC 2.7.4.6), encoded by CP000139_1_484.
- ATP + dADP <-> ADP + dATP in the cytosol. ATP:dADP phosphotransferase (EC 2.7.4.6), encoded by CP000139_1_484.
- H+ + ATP + dCMP <-> ADP + dCDP in the cytosol. ATP:dCMP phosphotransferase (EC 2.7.4.22, 2.7.4.14), encoded by CP000139_1_1902 or CP000139_1_1963.
- ATP + dCDP <-> ADP + dCTP in the cytosol. ATP:dCDP phosphotransferase (EC 2.7.4.6), encoded by CP000139_1_484.
- ATP + dGDP <-> ADP + dGTP in the cytosol. ATP:dGDP phosphotransferase (EC 2.7.4.6), encoded by CP000139_1_484.
- ATP + dTDP <-> ADP + TTP in the cytosol. ATP:dTDP phosphotransferase (EC 2.7.4.6), encoded by CP000139_1_484.
- ATP + dUDP <-> ADP + dUTP in the cytosol. ATP:dUDP phosphotransferase (EC 2.7.4.6), encoded by CP000139_1_484.
- ATP + dIDP <-> ADP + dITP in the cytosol. ATP:dIDP phosphotransferase (EC 2.7.4.6), encoded by CP000139_1_484.

Genes: CP000139_1_484, CP000139_1_1902, CP000139_1_1963, CP000139_1_3384